Biosynthesis of cofactors - Capnocytophaga sputigena
KEGG pathway cspu01240
Organism: Capnocytophaga sputigena (Prokaryotes > Bacteria > Bacteroidota > Capnocytophaga)
Derived from the reference map by orthology, which does not show that the pathway is active here.
Only part of this genome's gene assignments is listed here.
Class: Pathway map

Heme biosynthesis, plants and bacteria, glutamate => heme (module M00121, complete in this genome):
(1) L-Glutamate => L-Glutamyl-tRNA(Glu). tRNA(Glu) + L-Glutamate + ATP <=> L-Glutamyl-tRNA(Glu) + Diphosphate + AMP (R05578, EC 6.1.1.17). Catalysed by glutamyl-tRNA synthetase: CGC55_02360.
(2) L-Glutamyl-tRNA(Glu) => (S)-4-Amino-5-oxopentanoate. L-Glutamyl-tRNA(Glu) + NADPH + H+ <=> (S)-4-Amino-5-oxopentanoate + tRNA(Glu) + NADP+ (R04109, EC 1.2.1.70). Catalysed by glutamyl-tRNA reductase: hemA (CGC55_05645).
(3) (S)-4-Amino-5-oxopentanoate => 5-Aminolevulinate. 5-Aminolevulinate <=> (S)-4-Amino-5-oxopentanoate (R02272, EC 5.4.3.8). Catalysed by glutamate-1-semialdehyde 2,1-aminomutase: hemL (CGC55_07975).
(4) 5-Aminolevulinate => Porphobilinogen. 2 5-Aminolevulinate <=> Porphobilinogen + 2 H2O (R00036, EC 4.2.1.24). Catalysed by porphobilinogen synthase: CGC55_11365.
(5) Porphobilinogen => Hydroxymethylbilane. 4 Porphobilinogen + H2O <=> Hydroxymethylbilane + 4 Ammonia (R00084, EC 2.5.1.61). Catalysed by hydroxymethylbilane synthase: CGC55_05515.
(6) Hydroxymethylbilane => Uroporphyrinogen III. Hydroxymethylbilane <=> Uroporphyrinogen III + H2O (R03165, EC 4.2.1.75). Catalysed by uroporphyrinogen-III synthase: CGC55_06005, CGC55_06775.
(7) Uroporphyrinogen III => Coproporphyrinogen III. Uroporphyrinogen III <=> Coproporphyrinogen III + 4 CO2 (R03197, EC 4.1.1.37). Catalysed by uroporphyrinogen decarboxylase: hemE (CGC55_00105).
(8) Coproporphyrinogen III => Protoporphyrinogen IX. Coproporphyrinogen III + 2 S-Adenosyl-L-methionine <=> Protoporphyrinogen IX + 2 CO2 + 2 L-Methionine + 2 5'-Deoxyadenosine (R06895, EC 1.3.98.3). Catalysed by oxygen-independent coproporphyrinogen III oxidase: hemN (CGC55_02045).
(9) Protoporphyrinogen IX => Protoporphyrin. Reaction R03222 or R09489 or R12605.
(10) Protoporphyrin => Heme. Protoporphyrin + Fe2+ <=> Heme + 2 H+ (R00310, EC 4.98.1.1). Catalysed by protoporphyrin/coproporphyrin ferrochelatase: CGC55_11570.

Pyrimidine ribonucleotide biosynthesis, UMP => UDP/UTP,CDP/CTP (module M00052, complete in this genome):
(1) UMP <=> UDP. ATP + UMP <=> ADP + UDP (R00158, EC 2.7.4.22). Catalysed by uridylate kinase: CGC55_13940.
(2) UDP <=> UTP. ATP + UDP <=> ADP + UTP (R00156, EC 2.7.4.6). Catalysed by nucleoside-diphosphate kinase: CGC55_06855.
(3) UTP => CTP. ATP + UTP + Ammonia <=> ADP + Orthophosphate + CTP (R00571, EC 6.3.4.2). Catalysed by CTP synthase: CGC55_14095. Alternatively: ATP + UTP + L-Glutamine + H2O <=> ADP + Orthophosphate + CTP + L-Glutamate (R00573, EC 6.3.4.2). Catalysed by CTP synthase: CGC55_14095.
(4) CTP <=> CDP. ATP + CDP <=> ADP + CTP (R00570, EC 2.7.4.6). Catalysed by nucleoside-diphosphate kinase: CGC55_06855.

Coenzyme A biosynthesis, pantothenate => CoA (module M00120, complete in this genome):
(1) Pantothenate => D-4'-Phosphopantothenate. ATP + Pantothenate <=> ADP + D-4'-Phosphopantothenate (R03018, EC 2.7.1.33). Catalysed by type III pantothenate kinase: CGC55_10495.
(2) D-4'-Phosphopantothenate => (R)-4'-Phosphopantothenoyl-L-cysteine. CTP + D-4'-Phosphopantothenate + L-Cysteine <=> CMP + Diphosphate + (R)-4'-Phosphopantothenoyl-L-cysteine (R04231, EC 6.3.2.5). Catalysed by phosphopantothenoylcysteine decarboxylase / phosphopantothenate---cysteine ligase: coaBC (CGC55_04545).
(3) (R)-4'-Phosphopantothenoyl-L-cysteine => Pantetheine 4'-phosphate. (R)-4'-Phosphopantothenoyl-L-cysteine <=> Pantetheine 4'-phosphate + CO2 (R03269, EC 4.1.1.36). Catalysed by phosphopantothenoylcysteine decarboxylase / phosphopantothenate---cysteine ligase: coaBC.
(4) Pantetheine 4'-phosphate => Dephospho-CoA. ATP + Pantetheine 4'-phosphate <=> Diphosphate + Dephospho-CoA (R03035, EC 2.7.7.3). Catalysed by pantetheine-phosphate adenylyltransferase: CGC55_04305.
(5) Dephospho-CoA => CoA. ATP + Dephospho-CoA <=> ADP + CoA (R00130, EC 2.7.1.24). Catalysed by dephospho-CoA kinase: CGC55_11720.

Biotin biosynthesis, pimeloyl-ACP/CoA => biotin (module M00123, complete in this genome):
(1) Pimeloyl-[acyl-carrier protein] => 8-Amino-7-oxononanoate. Pimeloyl-[acyl-carrier protein] + L-Alanine <=> 8-Amino-7-oxononanoate + Acyl-carrier protein + CO2 (R10124, EC 2.3.1.47). Catalysed by 8-amino-7-oxononanoate synthase: CGC55_05290.
(2) New starting compound: Pimeloyl-CoA => 8-Amino-7-oxononanoate. Pimeloyl-CoA + L-Alanine <=> 8-Amino-7-oxononanoate + CoA + CO2 (R03210, EC 2.3.1.47). Catalysed by 8-amino-7-oxononanoate synthase: CGC55_05290.
(3) 8-Amino-7-oxononanoate => 7,8-Diaminononanoate. S-Adenosyl-L-methionine + 8-Amino-7-oxononanoate <=> S-Adenosyl-4-methylthio-2-oxobutanoate + 7,8-Diaminononanoate (R03231, EC 2.6.1.62). Catalysed by adenosylmethionine---8-amino-7-oxononanoate aminotransferase: bioA (CGC55_02180).
(4) 7,8-Diaminononanoate => Dethiobiotin. ATP + 7,8-Diaminononanoate + CO2 <=> ADP + Orthophosphate + Dethiobiotin (R03182, EC 6.3.3.3). Catalysed by dethiobiotin synthetase: bioD (CGC55_03660).
(5) Dethiobiotin => Biotin. Dethiobiotin + Sulfur donor + 2 S-Adenosyl-L-methionine + 2 e- + 2 H+ <=> Biotin + 2 L-Methionine + 2 5'-Deoxyadenosine (R01078, EC 2.8.1.6). Catalysed by biotin synthase: bioB (CGC55_11580).

Adenine ribonucleotide biosynthesis, IMP => ADP,ATP (module M00049, complete in this genome):
(1) IMP => N6-(1,2-Dicarboxyethyl)-AMP. GTP + IMP + L-Aspartate <=> GDP + Orthophosphate + N6-(1,2-Dicarboxyethyl)-AMP (R01135, EC 6.3.4.4). Catalysed by adenylosuccinate synthase: CGC55_05375.
(2) N6-(1,2-Dicarboxyethyl)-AMP => AMP. N6-(1,2-Dicarboxyethyl)-AMP <=> Fumarate + AMP (R01083, EC 4.3.2.2). Catalysed by adenylosuccinate lyase: CGC55_09795.
(3) AMP => ADP. ATP + AMP <=> 2 ADP (R00127, EC 2.7.4.3). Catalysed by adenylate kinase: CGC55_08540.
(4) ADP => ATP. ATP + NDP <=> ADP + Nucleoside triphosphate (R00331, EC 2.7.4.6). Catalysed by nucleoside-diphosphate kinase: CGC55_06855.

C1-unit interconversion, prokaryotes (module M00140, complete in this genome):
(1) Tetrahydrofolate => 5,10-Methylenetetrahydrofolate. 5,10-Methylenetetrahydrofolate + Glycine + H2O <=> Tetrahydrofolate + L-Serine (R00945, EC 2.1.2.1). Catalysed by glycine hydroxymethyltransferase: glyA (CGC55_13275).
(2) 5,10-Methylenetetrahydrofolate <=> 5,10-Methenyltetrahydrofolate. 5,10-Methylenetetrahydrofolate + NADP+ <=> 5,10-Methenyltetrahydrofolate + NADPH (R01220, EC 1.5.1.5). Catalysed by methylenetetrahydrofolate dehydrogenase (NADP+) / methenyltetrahydrofolate cyclohydrolase: CGC55_03415.
(3) 5,10-Methenyltetrahydrofolate <=> 10-Formyltetrahydrofolate. 5,10-Methenyltetrahydrofolate + H2O <=> 10-Formyltetrahydrofolate + H+ (R01655, EC 3.5.4.9). Catalysed by methylenetetrahydrofolate dehydrogenase (NADP+) / methenyltetrahydrofolate cyclohydrolase: CGC55_03415.
(4) 10-Formyltetrahydrofolate => Tetrahydrofolate. Tetrahydrofolate + Formate + ATP <=> ADP + Orthophosphate + 10-Formyltetrahydrofolate (R00943, EC 6.3.4.3). Catalysed by formate--tetrahydrofolate ligase: CGC55_10055.

Lipoic acid biosynthesis, plants and bacteria, octanoyl-ACP => dihydrolipoyl-E2/H (module M00881, complete in this genome):
(1) Octanoyl-[acp] => [Lipoyl-carrier protein E2]-N6-octanoyl-L-lysine. Octanoyl-[acp] + Lipoyl-carrier protein E2 <=> [Lipoyl-carrier protein E2]-N6-octanoyl-L-lysine + Acyl-carrier protein (R12427, EC 2.3.1.181). Catalysed by lipoyl(octanoyl) transferase: CGC55_03475.
(2) [Lipoyl-carrier protein E2]-N6-octanoyl-L-lysine => Enzyme N6-(dihydrolipoyl)lysine. [Lipoyl-carrier protein E2]-N6-octanoyl-L-lysine + [Fe-S] cluster scaffold protein carrying a [4Fe-4S]2+ cluster + 2 S-Adenosyl-L-methionine + 2 Reduced [2Fe-2S] ferredoxin + 8 H+ <=> Enzyme N6-(dihydrolipoyl)lysine + [Fe-S] cluster scaffold protein + 2 Hydrogen sulfide + 4 Fe2+ + 2 L-Methionine + 2 5'-Deoxyadenosine + 2 Oxidized [2Fe-2S] ferredoxin (R12423, EC 2.8.1.8). Catalysed by lipoyl synthase: lipA (CGC55_02135).
(3) From the substrate of step 1: Octanoyl-[acp] => [Glycine cleavage system H]-N6-octanoyl-L-lysine. Octanoyl-[acp] + Glycine cleavage system H <=> [Glycine cleavage system H]-N6-octanoyl-L-lysine + Acyl-carrier protein (R12428, EC 2.3.1.181). Catalysed by lipoyl(octanoyl) transferase: CGC55_03475.
(4) [Glycine cleavage system H]-N6-octanoyl-L-lysine => Dihydrolipoylprotein. [Glycine cleavage system H]-N6-octanoyl-L-lysine + [Fe-S] cluster scaffold protein carrying a [4Fe-4S]2+ cluster + 2 S-Adenosyl-L-methionine + 2 Reduced [2Fe-2S] ferredoxin + 8 H+ <=> Dihydrolipoylprotein + [Fe-S] cluster scaffold protein + 2 Hydrogen sulfide + 4 Fe2+ + 2 L-Methionine + 2 5'-Deoxyadenosine + 2 Oxidized [2Fe-2S] ferredoxin (R12424, EC 2.8.1.8). Catalysed by lipoyl synthase: lipA.

Riboflavin biosynthesis, plants and bacteria, GTP => riboflavin/FMN/FAD (module M00125, partly present):
(1) GTP => 2,5-Diamino-6-(5-phospho-D-ribosylamino)pyrimidin-4(3H)-one. GTP + 4 H2O <=> Formate + 2,5-Diamino-6-(5-phospho-D-ribosylamino)pyrimidin-4(3H)-one + 2 Orthophosphate (R00425, EC 3.5.4.25). Catalysed by 3,4-dihydroxy 2-butanone 4-phosphate synthase / GTP cyclohydrolase II: ribB (CGC55_01385).
(2) 2,5-Diamino-6-(5-phospho-D-ribosylamino)pyrimidin-4(3H)-one => 5-Amino-6-(5'-phosphoribosylamino)uracil. 2,5-Diamino-6-(5-phospho-D-ribosylamino)pyrimidin-4(3H)-one + H2O <=> 5-Amino-6-(5'-phosphoribosylamino)uracil + Ammonia (R03459, EC 3.5.4.26). Catalysed by diaminohydroxyphosphoribosylaminopyrimidine deaminase / 5-amino-6-(5-phosphoribosylamino)uracil reductase: ribD (CGC55_10850).
(3) 5-Amino-6-(5'-phosphoribosylamino)uracil => 5-Amino-6-(5'-phospho-D-ribitylamino)uracil. 5-Amino-6-(5'-phospho-D-ribitylamino)uracil + NADP+ <=> 5-Amino-6-(5'-phosphoribosylamino)uracil + NADPH + H+ (R03458, EC 1.1.1.193). Catalysed by diaminohydroxyphosphoribosylaminopyrimidine deaminase / 5-amino-6-(5-phosphoribosylamino)uracil reductase: ribD.
(4) 5-Amino-6-(5'-phospho-D-ribitylamino)uracil => 5-Amino-6-(1-D-ribitylamino)uracil. Reaction R07280.
(5) New starting compound: D-Ribulose 5-phosphate => L-3,4-Dihydroxybutan-2-one 4-phosphate. D-Ribulose 5-phosphate <=> L-3,4-Dihydroxybutan-2-one 4-phosphate + Formate (R07281, EC 4.1.99.12). Catalysed by 3,4-dihydroxy 2-butanone 4-phosphate synthase / GTP cyclohydrolase II: ribB.
(6) 5-Amino-6-(1-D-ribitylamino)uracil + L-3,4-Dihydroxybutan-2-one 4-phosphate => 6,7-Dimethyl-8-(D-ribityl)lumazine. 5-Amino-6-(1-D-ribitylamino)uracil + L-3,4-Dihydroxybutan-2-one 4-phosphate <=> 6,7-Dimethyl-8-(D-ribityl)lumazine + 2 H2O + Orthophosphate (R04457, EC 2.5.1.78). Catalysed by 6,7-dimethyl-8-ribityllumazine synthase: CGC55_12345.
(7) 6,7-Dimethyl-8-(D-ribityl)lumazine => Riboflavin. 2 6,7-Dimethyl-8-(D-ribityl)lumazine <=> Riboflavin + 5-Amino-6-(1-D-ribitylamino)uracil (R00066, EC 2.5.1.9). Catalysed by riboflavin synthase: CGC55_12245.
(8) Riboflavin => FMN. ATP + Riboflavin <=> ADP + FMN (R00549, EC 2.7.1.26). Catalysed by riboflavin kinase / FMN adenylyltransferase: ribF (CGC55_04325).
(9) FMN => FAD. ATP + FMN <=> Diphosphate + FAD (R00161, EC 2.7.7.2). Catalysed by riboflavin kinase / FMN adenylyltransferase: ribF.

Pimeloyl-ACP biosynthesis, BioC-BioH pathway, malonyl-ACP => pimeloyl-ACP (module M00572, partly present):
(1) Malonyl-[acyl-carrier protein] => Malonyl-[acp] methyl ester. Reaction R09543.
(2) Malonyl-[acp] methyl ester => 3-Ketoglutaryl-[acp] methyl ester. Malonyl-[acp] methyl ester + Malonyl-[acyl-carrier protein] <=> 3-Ketoglutaryl-[acp] methyl ester + CO2 + Acyl-carrier protein (R10115, EC 2.3.1.179, 2.3.1.41). Catalysed by 3-oxoacyl-[acyl-carrier-protein] synthase I: CGC55_07040, CGC55_08750; 3-oxoacyl-[acyl-carrier-protein] synthase II: CGC55_08370, CGC55_11980, fabF (CGC55_11990).
(3) 3-Ketoglutaryl-[acp] methyl ester => 3-Hydroxyglutaryl-[acp] methyl ester. 3-Ketoglutaryl-[acp] methyl ester + NADPH + H+ <=> 3-Hydroxyglutaryl-[acp] methyl ester + NADP+ (R10116, EC 1.1.1.100). Catalysed by 3-oxoacyl-[acyl-carrier protein] reductase: fabG (CGC55_04560), CGC55_07420.
(4) 3-Hydroxyglutaryl-[acp] methyl ester => Enoylglutaryl-[acp] methyl ester. 3-Hydroxyglutaryl-[acp] methyl ester <=> Enoylglutaryl-[acp] methyl ester + H2O (R10117, EC 4.2.1.59). Catalysed by 3-hydroxyacyl-[acyl-carrier-protein] dehydratase: CGC55_03910, CGC55_09175, CGC55_09180.
(5) Enoylglutaryl-[acp] methyl ester => Glutaryl-[acp] methyl ester. Enoylglutaryl-[acp] methyl ester + NADPH + H+ <=> Glutaryl-[acp] methyl ester + NADP+ (R10118, EC 1.3.1.10). Catalysed by enoyl-[acyl-carrier protein] reductase I: CGC55_12820.
(6) Glutaryl-[acp] methyl ester => 3-Ketopimeloyl-[acp] methyl ester. Glutaryl-[acp] methyl ester + Malonyl-[acyl-carrier protein] <=> 3-Ketopimeloyl-[acp] methyl ester + CO2 + Acyl-carrier protein (R10119, EC 2.3.1.179, 2.3.1.41). Catalysed by 3-oxoacyl-[acyl-carrier-protein] synthase I: CGC55_07040, CGC55_08750; 3-oxoacyl-[acyl-carrier-protein] synthase II: CGC55_08370, CGC55_11980, fabF.
(7) 3-Ketopimeloyl-[acp] methyl ester => 3-Hydroxypimeloyl-[acp] methyl ester. 3-Ketopimeloyl-[acp] methyl ester + NADPH + H+ <=> 3-Hydroxypimeloyl-[acp] methyl ester + NADP+ (R10120, EC 1.1.1.100). Catalysed by 3-oxoacyl-[acyl-carrier protein] reductase: fabG, CGC55_07420.
(8) 3-Hydroxypimeloyl-[acp] methyl ester => Enoylpimeloyl-[acp] methyl ester. 3-Hydroxypimeloyl-[acp] methyl ester <=> Enoylpimeloyl-[acp] methyl ester + H2O (R10121, EC 4.2.1.59). Catalysed by 3-hydroxyacyl-[acyl-carrier-protein] dehydratase: CGC55_03910, CGC55_09175, CGC55_09180.
(9) Enoylpimeloyl-[acp] methyl ester => Pimeloyl-[acyl-carrier protein] methyl ester. Enoylpimeloyl-[acp] methyl ester + NADPH + H+ <=> Pimeloyl-[acyl-carrier protein] methyl ester + NADP+ (R10122, EC 1.3.1.10). Catalysed by enoyl-[acyl-carrier protein] reductase I: CGC55_12820.
(10) Pimeloyl-[acyl-carrier protein] methyl ester => Pimeloyl-[acyl-carrier protein]. Reaction R09725.

Tetrahydrofolate biosynthesis, GTP => THF (module M00126, partly present):
(1) GTP => Formamidopyrimidine nucleoside triphosphate. GTP + H2O <=> Formamidopyrimidine nucleoside triphosphate (R00428, EC 3.5.4.16). Catalysed by GTP cyclohydrolase IA: CGC55_00660.
(2) Formamidopyrimidine nucleoside triphosphate => 2,5-Diaminopyrimidine nucleoside triphosphate. Formamidopyrimidine nucleoside triphosphate + H2O <=> 2,5-Diaminopyrimidine nucleoside triphosphate + Formate (R05046, EC 3.5.4.16). Catalysed by GTP cyclohydrolase IA: CGC55_00660.
(3) 2,5-Diaminopyrimidine nucleoside triphosphate <=> 2,5-Diamino-6-(5'-triphosphoryl-3',4'-trihydroxy-2'-oxopentyl)-amino-4-oxopyrimidine (R05048, EC 3.5.4.16). Catalysed by GTP cyclohydrolase IA: CGC55_00660.
(4) 2,5-Diamino-6-(5'-triphosphoryl-3',4'-trihydroxy-2'-oxopentyl)-amino-4-oxopyrimidine => 7,8-Dihydroneopterin 3'-triphosphate. 7,8-Dihydroneopterin 3'-triphosphate + H2O <=> 2,5-Diamino-6-(5'-triphosphoryl-3',4'-trihydroxy-2'-oxopentyl)-amino-4-oxopyrimidine (R04639, EC 3.5.4.16). Catalysed by GTP cyclohydrolase IA: CGC55_00660.
(5) 7,8-Dihydroneopterin 3'-triphosphate => Dihydroneopterin phosphate. Reaction R04638.
(6) Dihydroneopterin phosphate => 7,8-Dihydroneopterin. Reaction R04621.
  Alternative to steps 5-6: 7,8-Dihydroneopterin 3'-triphosphate => 7,8-Dihydroneopterin. 7,8-Dihydroneopterin 3'-triphosphate + 3 H2O <=> 7,8-Dihydroneopterin + 3 Orthophosphate (R04620, EC 3.1.3.1). Catalysed by alkaline phosphatase: CGC55_12190.
(7) 7,8-Dihydroneopterin => 6-(Hydroxymethyl)-7,8-dihydropterin. 7,8-Dihydroneopterin <=> Glycolaldehyde + 6-(Hydroxymethyl)-7,8-dihydropterin (R03504, EC 4.1.2.25). Catalysed by 7,8-dihydroneopterin aldolase/epimerase/oxygenase: folB (CGC55_08715).
(8) 6-(Hydroxymethyl)-7,8-dihydropterin => 6-Hydroxymethyl-7,8-dihydropterin diphosphate. Reaction R03503.
(9) From the product of step 7: 6-(Hydroxymethyl)-7,8-dihydropterin => Dihydropteroate. 6-(Hydroxymethyl)-7,8-dihydropterin + 4-Aminobenzoate <=> Dihydropteroate + H2O (R03066, EC 2.5.1.15). Catalysed by dihydropteroate synthase: folP (CGC55_12770).
(10) From the product of step 8: 6-Hydroxymethyl-7,8-dihydropterin diphosphate => Dihydropteroate. 6-Hydroxymethyl-7,8-dihydropterin diphosphate + 4-Aminobenzoate <=> Diphosphate + Dihydropteroate (R03067, EC 2.5.1.15). Catalysed by dihydropteroate synthase: folP.
(11) Dihydropteroate => Dihydrofolate. ATP + Dihydropteroate + L-Glutamate <=> ADP + Orthophosphate + Dihydrofolate (R02237, EC 6.3.2.12, 6.3.2.17). Catalysed by dihydrofolate synthase / folylpolyglutamate synthase: CGC55_00230.
(12) Dihydrofolate <=> Tetrahydrofolate. Tetrahydrofolate + NAD+ <=> Dihydrofolate + NADH + H+ (R00936, EC 1.5.1.3). Catalysed by dihydrofolate reductase: CGC55_12055. Alternatively: Tetrahydrofolate + NADP+ <=> Dihydrofolate + NADPH + H+ (R00939, EC 1.5.1.3). Catalysed by dihydrofolate reductase: CGC55_12055.

De novo pyrimidine biosynthesis, glutamine (+ PRPP) => UMP (module M00051, partly present):
(1) L-Glutamine => Carbamoyl phosphate. 2 ATP + L-Glutamine + HCO3- + H2O <=> 2 ADP + Orthophosphate + L-Glutamate + Carbamoyl phosphate (R00575, EC 6.3.5.5). Catalysed by carbamoyl-phosphate synthase large subunit: CGC55_13615; carbamoyl-phosphate synthase small subunit: CGC55_12580.
(2) Carbamoyl phosphate => N-Carbamoyl-L-aspartate. Carbamoyl phosphate + L-Aspartate <=> Orthophosphate + N-Carbamoyl-L-aspartate (R01397, EC 2.1.3.2). Catalysed by aspartate carbamoyltransferase catalytic subunit: CGC55_12440.
(3) N-Carbamoyl-L-aspartate => (S)-Dihydroorotate. (S)-Dihydroorotate + H2O <=> N-Carbamoyl-L-aspartate (R01993, EC 3.5.2.3). Catalysed by dihydroorotase: CGC55_03255, CGC55_06790.
(4) (S)-Dihydroorotate => Orotate. (S)-Dihydroorotate + Quinone <=> Orotate + Hydroquinone (R01868, EC 1.3.5.2). Catalysed by dihydroorotate dehydrogenase: CGC55_02035.
(5) Orotate + 5-Phospho-alpha-D-ribose 1-diphosphate => Orotidine 5'-phosphate. Orotidine 5'-phosphate + Diphosphate <=> Orotate + 5-Phospho-alpha-D-ribose 1-diphosphate (R01870, EC 2.4.2.10). Catalysed by orotate phosphoribosyltransferase: CGC55_01755.
(6) Orotidine 5'-phosphate => UMP. Orotidine 5'-phosphate <=> UMP + CO2 (R00965, EC 4.1.1.23). Catalysed by orotidine-5'-phosphate decarboxylase: pyrF (CGC55_02825).

Menaquinone biosynthesis, chorismate (+ polyprenyl-PP) => menaquinol (module M00116, partly present):
(1) Chorismate <=> Isochorismate. Reaction R01717.
(2) Isochorismate => 2-Succinyl-5-enolpyruvyl-6-hydroxy-3-cyclohexene-1-carboxylate. Isochorismate + 2-Oxoglutarate <=> 2-Succinyl-5-enolpyruvyl-6-hydroxy-3-cyclohexene-1-carboxylate + CO2 (R08165, EC 2.2.1.9). Catalysed by 2-succinyl-5-enolpyruvyl-6-hydroxy-3-cyclohexene-1-carboxylate synthase: CGC55_14040.
(3) 2-Succinyl-5-enolpyruvyl-6-hydroxy-3-cyclohexene-1-carboxylate => (1R,6R)-6-Hydroxy-2-succinylcyclohexa-2,4-diene-1-carboxylate. Reaction R08166.
(4) (1R,6R)-6-Hydroxy-2-succinylcyclohexa-2,4-diene-1-carboxylate => 2-Succinylbenzoate. Reaction R04031.
(5) 2-Succinylbenzoate => 2-Succinylbenzoyl-CoA. ATP + 2-Succinylbenzoate + CoA <=> AMP + Diphosphate + 2-Succinylbenzoyl-CoA (R04030, EC 6.2.1.26). Catalysed by o-succinylbenzoate---CoA ligase: CGC55_13350.
(6) 2-Succinylbenzoyl-CoA => 1,4-Dihydroxy-2-naphthoyl-CoA. 2-Succinylbenzoyl-CoA <=> 1,4-Dihydroxy-2-naphthoyl-CoA + H2O (R07263, EC 4.1.3.36). Catalysed by naphthoate synthase: CGC55_07800.
(7) 1,4-Dihydroxy-2-naphthoyl-CoA => 1,4-Dihydroxy-2-naphthoate. 1,4-Dihydroxy-2-naphthoyl-CoA + H2O <=> 1,4-Dihydroxy-2-naphthoate + CoA (R07262, EC 3.1.2.28). Catalysed by 1,4-dihydroxy-2-naphthoyl-CoA hydrolase: CGC55_02430.
(8) 1,4-Dihydroxy-2-naphthoate + all-trans-Polyprenyl diphosphate => Demethylmenaquinol. all-trans-Polyprenyl diphosphate + 1,4-Dihydroxy-2-naphthoate <=> Demethylmenaquinol + Diphosphate + CO2 (R10757, EC 2.5.1.74). Catalysed by 1,4-dihydroxy-2-naphthoate polyprenyltransferase: menA (CGC55_08210).
(9) Demethylmenaquinol => Menaquinol. Demethylmenaquinol + S-Adenosyl-L-methionine <=> Menaquinol + S-Adenosyl-L-homocysteine (R09736, EC 2.1.1.163). Catalysed by demethylmenaquinone methyltransferase / 2-methoxy-6-polyprenyl-1,4-benzoquinol methylase: CGC55_03380.

Pantothenate biosynthesis, valine/L-aspartate => pantothenate (module M00119, partly present):
(1) L-Valine <=> 3-Methyl-2-oxobutanoic acid. L-Valine + 2-Oxoglutarate <=> 3-Methyl-2-oxobutanoic acid + L-Glutamate (R01214, EC 2.6.1.42). Catalysed by branched-chain amino acid aminotransferase: CGC55_04745, CGC55_11245.
(2) 3-Methyl-2-oxobutanoic acid => 2-Dehydropantoate. 5,10-Methylenetetrahydrofolate + 3-Methyl-2-oxobutanoic acid + H2O <=> Tetrahydrofolate + 2-Dehydropantoate (R01226, EC 2.1.2.11). Catalysed by 3-methyl-2-oxobutanoate hydroxymethyltransferase: panB (CGC55_12730).
(3) 2-Dehydropantoate => (R)-Pantoate. Reaction R02472.
(4) New starting compound: L-Aspartate => beta-Alanine. L-Aspartate <=> beta-Alanine + CO2 (R00489, EC 4.1.1.11). Catalysed by aspartate 1-decarboxylase: CGC55_01625.
(5) (R)-Pantoate + beta-Alanine => Pantothenate. ATP + (R)-Pantoate + beta-Alanine <=> AMP + Diphosphate + Pantothenate (R02473, EC 6.3.2.1). Catalysed by pantoate--beta-alanine ligase: CGC55_04580.

Further reactions:
  Uroporphyrinogen III => Precorrin 2. 2 S-Adenosyl-L-methionine + Uroporphyrinogen III <=> 2 S-Adenosyl-L-homocysteine + Precorrin 2 (R03194, EC 2.1.1.107). Catalysed by uroporphyrin-III C-methyltransferase: CGC55_13080.
  Thiamin monophosphate => Thiamin diphosphate. ATP + Thiamin monophosphate <=> ADP + Thiamin diphosphate (R00617, EC 2.7.4.16). Catalysed by thiamine-monophosphate kinase: thiL (CGC55_12195).
  2-Methoxy-6-all-trans-polyprenyl-1,4-benzoquinol => 5-Methoxy-2-methyl-3-(all-trans-polyprenyl)benzene-1,4-diol. S-Adenosyl-L-methionine + 2-Methoxy-6-all-trans-polyprenyl-1,4-benzoquinol <=> S-Adenosyl-L-homocysteine + 5-Methoxy-2-methyl-3-(all-trans-polyprenyl)benzene-1,4-diol (R09737, EC 2.1.1.201). Catalysed by demethylmenaquinone methyltransferase / 2-methoxy-6-polyprenyl-1,4-benzoquinol methylase: CGC55_03380.
  Coproporphyrin III => Fe-coproporphyrin III. Fe-coproporphyrin III + 2 H+ <=> Coproporphyrin III + Fe2+ (R11329, EC 4.99.1.9). Catalysed by protoporphyrin/coproporphyrin ferrochelatase: CGC55_11570.
  Nicotinate D-ribonucleotide => Deamino-NAD+. ATP + Nicotinate D-ribonucleotide <=> Diphosphate + Deamino-NAD+ (R03005, EC 2.7.7.18). Catalysed by nicotinate-nucleotide adenylyltransferase: CGC55_00060.
  Deamino-NAD+ => NAD+. ATP + Deamino-NAD+ + Ammonia <=> AMP + Diphosphate + NAD+ (R00189, EC 6.3.1.5). Catalysed by NAD+ synthase: nadE (CGC55_08015).
  Glycine => Iminoglycine. Glycine + Oxygen <=> Iminoglycine + Hydrogen peroxide (R07463, EC 1.4.3.19). Catalysed by glycine oxidase: CGC55_07100.
  D-Fructose 6-phosphate => D-Mannose 6-phosphate. D-Mannose 6-phosphate <=> D-Fructose 6-phosphate (R00772, EC 5.3.1.8). Catalysed by mannose-6-phosphate isomerase: CGC55_04910.
  UDP-glucose => UDP-glucuronate. UDP-glucose + H2O + 2 NAD+ <=> UDP-glucuronate + 2 NADH + 2 H+ (R00286, EC 1.1.1.22). Catalysed by UDPglucose 6-dehydrogenase: CGC55_10375.
  2-Oxo-3-hydroxy-4-phosphobutanoate <=> O-Phospho-4-hydroxy-L-threonine. O-Phospho-4-hydroxy-L-threonine + 2-Oxoglutarate <=> 2-Oxo-3-hydroxy-4-phosphobutanoate + L-Glutamate (R05085, EC 2.6.1.52). Catalysed by phosphoserine aminotransferase: CGC55_04410.
  3-Amino-2-oxopropyl phosphate => Pyridoxine phosphate. 3-Amino-2-oxopropyl phosphate + 1-Deoxy-D-xylulose 5-phosphate <=> Pyridoxine phosphate + Orthophosphate + 2 H2O (R05838, EC 2.6.99.2). Catalysed by pyridoxine 5-phosphate synthase: CGC55_08920.
  Pyridoxine phosphate => Pyridoxal phosphate. Pyridoxine phosphate + Oxygen <=> Hydrogen peroxide + Pyridoxal phosphate (R00278, EC 1.4.3.5). Catalysed by pyridoxamine 5'-phosphate oxidase: pdxH (CGC55_06170).
  Thiamin monophosphate => Thiamine. Thiamin monophosphate + H2O <=> Thiamine + Orthophosphate (R02135, EC 3.1.3.1). Catalysed by alkaline phosphatase: CGC55_12190.
  GTP => (8S)-3',8-Cyclo-7,8-dihydroguanosine 5'-triphosphate. GTP + S-Adenosyl-L-methionine + Reduced acceptor <=> (8S)-3',8-Cyclo-7,8-dihydroguanosine 5'-triphosphate + 5'-Deoxyadenosine + L-Methionine + Acceptor (R09394, EC 4.1.99.22). Catalysed by GTP 3',8-cyclase: moaA (CGC55_13100).
  Precursor Z => Molybdopterin. Precursor Z + 2 Thiocarboxy-[sulfur-carrier protein] <=> Molybdopterin + 2 Sulfur-carrier protein (R09395, EC 2.8.1.12). Catalysed by molybdopterin synthase catalytic subunit: CGC55_13035.
  Adenylated molybdopterin => Molybdoenzyme molybdenum cofactor. Adenylated molybdopterin + Molybdate <=> Molybdoenzyme molybdenum cofactor + AMP + H2O (R09735, EC 2.10.1.1). Catalysed by molybdopterin molybdotransferase: CGC55_13005.
  8-Amino-7-(carboxyamino)nonanoate => Dethiobiotin. 8-Amino-7-(carboxyamino)nonanoate + ATP <=> Dethiobiotin + ADP + Orthophosphate (R12934, EC 6.3.3.3). Catalysed by dethiobiotin synthetase: bioD.
  Chorismate => 4-Amino-4-deoxychorismate. Chorismate + L-Glutamine <=> 4-Amino-4-deoxychorismate + L-Glutamate (R01716, EC 2.6.1.85). Catalysed by para-aminobenzoate synthetase component I: CGC55_13465.
  4-Amino-4-deoxychorismate => 4-Aminobenzoate. 4-Amino-4-deoxychorismate <=> 4-Aminobenzoate + Pyruvate (R05553, EC 4.1.3.38). Catalysed by 4-amino-4-deoxychorismate lyase: CGC55_13470.
  GTP => 7,8-Dihydroneopterin 3'-triphosphate. GTP + H2O <=> 7,8-Dihydroneopterin 3'-triphosphate + Formate (R00424, EC 3.5.4.16). Catalysed by GTP cyclohydrolase IA: CGC55_00660.
  7,8-Dihydroneopterin 3'-triphosphate => 6-Pyruvoyltetrahydropterin. 7,8-Dihydroneopterin 3'-triphosphate <=> 6-Pyruvoyltetrahydropterin + Triphosphate (R04286, EC 4.2.3.12). Catalysed by 6-pyruvoyltetrahydropterin/6-carboxytetrahydropterin synthase: CGC55_06680.
  NAD+ => NADP+. ATP + NAD+ <=> ADP + NADP+ (R00104, EC 2.7.1.23). Catalysed by NAD+ kinase: CGC55_06900.
  Dihydrofolate <=> Folate. Dihydrofolate + NAD+ <=> Folate + NADH + H+ (R02235, EC 1.5.1.3). Catalysed by dihydrofolate reductase: CGC55_12055.
  Folate => Tetrahydrofolate. Tetrahydrofolate + 2 NAD+ <=> Folate + 2 NADH + 2 H+ (R00937, EC 1.5.1.3). Catalysed by dihydrofolate reductase: CGC55_12055.
  Tetrahydrofolate <=> THF-L-glutamate. ATP + Tetrahydrofolate + L-Glutamate <=> ADP + Orthophosphate + THF-L-glutamate (R00942, EC 6.3.2.17). Catalysed by dihydrofolate synthase / folylpolyglutamate synthase: CGC55_00230.
  Folate => Tetrahydrofolate. Tetrahydrofolate + 2 NADP+ <=> Folate + 2 NADPH + 2 H+ (R00940, EC 1.5.1.3). Catalysed by dihydrofolate reductase: CGC55_12055.
  Dihydrofolate <=> Folate. Dihydrofolate + NADP+ <=> Folate + NADPH + H+ (R02236, EC 1.5.1.3). Catalysed by dihydrofolate reductase: CGC55_12055.
  Enzyme N6-(dihydrolipoyl)lysine <=> Enzyme N6-(lipoyl)lysine. Enzyme N6-(dihydrolipoyl)lysine + NAD+ <=> Enzyme N6-(lipoyl)lysine + NADH + H+ (R07618, EC 1.8.1.4). Catalysed by dihydrolipoyl dehydrogenase: lpdA (CGC55_01995), lpdA (CGC55_04190).
  L-Methionine => S-Adenosyl-L-methionine. Orthophosphate + Diphosphate + S-Adenosyl-L-methionine <=> ATP + L-Methionine + H2O (R00177, EC 2.5.1.6). Catalysed by S-adenosylmethionine synthetase: CGC55_04220.
  Nicotinamide => Nicotinate. Nicotinamide + H2O <=> Nicotinate + Ammonia (R01268, EC 3.5.1.19). Catalysed by nicotinamidase/pyrazinamidase: CGC55_01405.
  Nicotinate => Nicotinate D-ribonucleotide. Nicotinate D-ribonucleotide + Diphosphate + ADP + Orthophosphate <=> Nicotinate + 5-Phospho-alpha-D-ribose 1-diphosphate + ATP + H2O + H+ (R01724, EC 6.3.4.21). Catalysed by nicotinate phosphoribosyltransferase: pncB (CGC55_05935).
  L-Cysteine => [Enzyme]-S-sulfanylcysteine. [Enzyme]-cysteine + L-Cysteine <=> [Enzyme]-S-sulfanylcysteine + L-Alanine (R07460, EC 2.8.1.7). Catalysed by cysteine desulfurase: CGC55_01330.
  7,8-Dihydrobiopterin => Tetrahydrobiopterin. Tetrahydrobiopterin + NADP+ <=> 7,8-Dihydrobiopterin + NADPH + H+ (R11765, EC 1.5.1.3). Catalysed by dihydrofolate reductase: CGC55_12055.
  THF-polyglutamate <=> THF-polyglutamate. ATP + THF-polyglutamate(n) + L-Glutamate <=> ADP + Orthophosphate + THF-polyglutamate(n+1) (R04241, EC 6.3.2.17). Catalysed by dihydrofolate synthase / folylpolyglutamate synthase: CGC55_00230.

Modules complete in this genome:
  Adenine ribonucleotide biosynthesis, IMP => ADP,ATP (M00049)
  Pyrimidine ribonucleotide biosynthesis, UMP => UDP/UTP,CDP/CTP (M00052)
  C1-unit interconversion, prokaryotes (M00140)
  Coenzyme A biosynthesis, pantothenate => CoA (M00120)
  Heme biosynthesis, plants and bacteria, glutamate => heme (M00121)
  Biotin biosynthesis, pimeloyl-ACP/CoA => biotin (M00123)
  Lipoic acid biosynthesis, plants and bacteria, octanoyl-ACP => dihydrolipoyl-E2/H (M00881)
